570508.6 (emmamglass/Bacterial_Pathogens_GENRE_Database): Monoterpenoid biosynthesis
Organism: Helicobacter pylori P12
3 reactions and 1 gene.
The model file names no subsystems; reactions are grouped by the subsystem or pathway that their identifiers have in BiGG, VMH, KEGG or MetaCyc, so a group may be only a fragment of its pathway.

1. (-)-Limonene,NADPH:oxygen oxidoreductase (6-hydroxylating) (rxn01786_c), EC 1.14.13.48
   Limonene + NADPH + O2 + H+ → (-)-trans-Carveol + H2O + NADP  (cytosol)
   Genes: ag:AAC25032

2. Carveol Dehydrogenase (rxn19263_c), EC 1.1.1.243
   NADP + (-)-trans-Carveol ⇌ Carvol + NADPH + H+  (cytosol)
   Genes: ag:AAC25032

3. (-)-Limonene,NADPH:oxygen oxidoreductase (7-hydroxylating) (rxn01788_c), EC 1.14.13.49
   NADPH + O2 + H+ + Limonene → Perillyl alcohol + H2O + NADP  (cytosol)
   Genes: ag:AAC25032